Aminosugar metabolism in Blautia nov ERR2230110
Subsystem of AGORA2 Blautia nov ERR2230110, a genome-scale metabolic model of Blautia nov ERR2230110, version 2.01. It holds 12 reactions and 13 genes.

- N-acetylneuraminate → N-acetyl-D-mannosamine + Pyruvate in the cytosol. N-Acetylneuraminate lyase (EC 4.1.3.3), encoded by ERR2230110.contigs.RAST.CDS.1842.
- H2O + UDP-N-acetyl-alpha-D-glucosamine(2-) ⇌ N-acetyl-D-mannosamine + H+ + UDP in the cytosol. UDP-N-acetyl-D-glucosamine 2-epimerase (Hydrolysis) (EC 3.2.1.183, 5.1.3.14, 5.1.3.7), encoded by ERR2230110.contigs.RAST.CDS.627.
- N-acetyl-D-glucosamine 6-phosphate(2-) + H2O → Acetate + D-Glucosamine 6-phosphate in the cytosol. N-Acetylglucosamine-6-Phosphate Deacetylase (EC 3.5.1.25), encoded by ERR2230110.contigs.RAST.CDS.1128.
- D-Glucosamine 6-phosphate + H2O → D-Fructose 6-phosphate + Ammonium in the cytosol. Glucosamine-6-Phosphate Deaminase (EC 3.5.99.6), encoded by ERR2230110.contigs.RAST.CDS.375.
- D-Fructose 6-phosphate + L-glutamine → D-Glucosamine 6-phosphate + L-glutamate in the cytosol. Glutamine-Fructose-6-Phosphate Transaminase (EC 2.6.1.16), encoded by ERR2230110.contigs.RAST.CDS.1929 or ERR2230110.contigs.RAST.CDS.1690.
- CDPglucose → CDP-4-dehydro-6-deoxy-D-glucose + H2O in the cytosol. CDPglucose 4,6-hydro-lyase (EC 4.2.1.45), encoded by ERR2230110.contigs.RAST.CDS.568.
- N-Acetyl-D-glucosamine 1-phosphate + H+ + UTP → Diphosphate + UDP-N-acetyl-alpha-D-glucosamine(2-) in the cytosol. UDP-N-Acetylglucosamine Diphosphorylase (EC 2.7.7.23), encoded by ERR2230110.contigs.RAST.CDS.2928 and unknown gene.
- UDP-N-acetyl-alpha-D-glucosamine(2-) ⇌ UDP-N-acetyl-D-mannosamine in the cytosol. UDP-N-acetylglucosamine 2-epimerase (EC 5.1.3.14), encoded by ERR2230110.contigs.RAST.CDS.627.
- UDP-N-acetyl-D-mannosamine + Undecaprenyl diphospho N-acetyl-glucosamine ⇌ N-Acetyl-beta-D-mannosaminyl-1,4-N-acetyl-D- glucosaminyldiphosphoundecaprenol + H+ + UDP in the cytosol. beta-1,4-N-acetylmannosaminyltransferase (EC 2.4.1.187), no gene assigned.
- UDP-N-acetyl-alpha-D-glucosamine(2-) ⇌ UDP-N-acetyl-D-galactosamine(2-) in the cytosol. UDP-N-Acetylglucosamine 4-Epimerase (EC 5.1.3.7), encoded by ERR2230110.contigs.RAST.CDS.383 or ERR2230110.contigs.RAST.CDS.561.
- Phosphoenolpyruvate + UDP-N-acetyl-alpha-D-glucosamine(2-) ⇌ phosphate + UDP-N-acetyl-3-O-(1-carboxyvinyl)-D-glucosamine in the cytosol. UDP-N-acetylglucosamine 1-carboxyvinyltransferase (EC 2.5.1.7), encoded by ERR2230110.contigs.RAST.CDS.2378 or ERR2230110.contigs.RAST.CDS.430.
- UDP-D-galactose(2-) → UDP-D-galacto-1,4-furanose in the cytosol. UDPgalactopyranose mutase (EC 5.4.99.9), encoded by ERR2230110.contigs.RAST.CDS.2058.